AGORA2 Acinetobacter baumannii ABNIH11: Glycerophospholipid metabolism (part 1 of 2)
Organism: Acinetobacter baumannii ABNIH11
182 reactions and 23 genes.

1. 14-methyl-hexa-decanoyl-ACP[acyl-carrier-protein] transferase (AIHPDCOATA), EC 2.3.1.180
   14-methyl-hexa-decanoyl-ACP + Coenzyme A ⇌ acyl carrier protein + fa12coa,Anteiso-C17:0 CoA Anteisoheptadecanoyl-CoA  (cytosol)
   Genes: ABNIH11_RS30575 or ABNIH11_RS34540
   MetaNetX MNXR53361

2. 2-methylbutanoyl-CoA[acyl-carrier-protein] transferase (2MBCOATA), EC 2.3.1.180
   2-methylbutanoyl-CoA(4-) + acyl carrier protein ⇌ 2-methylbutanoyl-ACP,2-methylbutyryl-ACP + Coenzyme A  (cytosol)
   Genes: ABNIH11_RS30575 or ABNIH11_RS34540
   MetaNetX MNXR53357

3. 12-methyl-tetra-decanoyl-ACP[acyl-carrier-protein] transferase (AIPDCOATA), EC 2.3.1.180
   12-methyl-tetra-decanoyl-ACP + Coenzyme A ⇌ acyl carrier protein + fa4coa,Anteiso-C15:0 CoA Anteisopentadecanoyl-CoA  (cytosol)
   Genes: ABNIH11_RS34540 or ABNIH11_RS30575
   MetaNetX MNXR53360

4. 2-methylpropionyl-CoA[acyl-carrier-protein] transferase (IBCOATA), EC 2.3.1.180
   acyl carrier protein + isobutyryl-CoA(4-) ⇌ 2-methylpropionyl-ACP,isobutyryl-ACP + Coenzyme A  (cytosol)
   Genes: ABNIH11_RS30575 or ABNIH11_RS34540
   MetaNetX MNXR53359

5. 14-methyl-pentadecanoyl-ACP[acyl-carrier-protein] transferase (IHDCOATA), EC 2.3.1.180
   14-methyl-pentadecanoyl-ACP + Coenzyme A ⇌ acyl carrier protein + fa6coa,Iso-C16:0 CoA Isohexadecanoyl-CoA  (cytosol)
   Genes: ABNIH11_RS30575 or ABNIH11_RS34540
   MetaNetX MNXR53365

6. 15-methyl-hexa-decanoyl-ACP[acyl-carrier-protein] transferase (IHPDCOATA), EC 2.3.1.180
   15-methyl-hexa-decanoyl-ACP + Coenzyme A ⇌ acyl carrier protein + fa11coa, Iso-C17:0 CoA Isoheptadecanoyl-CoA  (cytosol)
   Genes: ABNIH11_RS30575 or ABNIH11_RS34540
   MetaNetX MNXR53363

7. 13-methyl-tetra-decanoyl-ACP[acyl-carrier-protein] transferase (IPDCOATA), EC 2.3.1.180
   13-methyl-tetra-decanoyl-ACP + Coenzyme A ⇌ acyl carrier protein + fa3coa,Iso-C15:0 CoA Isopentadecanoyl-CoA  (cytosol)
   Genes: ABNIH11_RS34540 or ABNIH11_RS30575
   MetaNetX MNXR53362

8. 12-methyl-tridecanoyl-ACP[acyl-carrier-protein] transferase (ITDCOATA), EC 2.3.1.180
   12-methyl-tridecanoyl-ACP + Coenzyme A ⇌ acyl carrier protein + fa1coa,Iso-C14:0 CoA Isotetradecanoyl-CoA  (cytosol)
   Genes: ABNIH11_RS34540 or ABNIH11_RS30575
   MetaNetX MNXR53364

9. 3-methylbutanoyl-CoA[acyl-carrier-protein] transferase (IVCOATA), EC 2.3.1.180
   acyl carrier protein + Isovaleryl-CoA ⇌ 3-methylbutanoyl-ACP,isovaleryl-ACP + Coenzyme A  (cytosol)
   Genes: ABNIH11_RS30575 or ABNIH11_RS34540
   MetaNetX MNXR53358

10. hexadecanoyl-ACP[acyl-carrier-protein] transferase (PMTCOATA), EC 2.3.1.180
   Coenzyme A + Palmitoyl-ACP (n-C16:0ACP) ⇌ acyl carrier protein + Palmitoyl-CoA (n-C16:0CoA)  (cytosol)
   Genes: ABNIH11_RS34540 or ABNIH11_RS30575
   MetaNetX MNXR78083

11. stearyl-ACP[acyl-carrier-protein] transferase (STCOATA), EC 2.3.1.180
   Coenzyme A + Octadecanoyl-ACP (n-C18:0ACP) ⇌ acyl carrier protein + Stearoyl-CoA (n-C18:0CoA)  (cytosol)
   Genes: ABNIH11_RS30575 or ABNIH11_RS34540
   MetaNetX MNXR53368

12. tetradecanoyl-ACP[acyl-carrier-protein] transferase (TDCOATA), EC 2.3.1.180
   Coenzyme A + Myristoyl-ACP (n-C14:0ACP) ⇌ acyl carrier protein + Tetradecanoyl-CoA (n-C14:0CoA)  (cytosol)
   Genes: ABNIH11_RS34540 or ABNIH11_RS30575
   MetaNetX MNXR53366

13. myristoyl-1-acylglycerol-3-phosphate O-acyltransferase (ACOAAGPAT140), EC 2.3.1.51
   1-tetradecanoyl-sn-glycerol 3-phosphate + Tetradecanoyl-CoA (n-C14:0CoA) → Coenzyme A + 1,2-ditetradecanoyl-sn-glycerol 3-phosphate  (cytosol)
   Genes: ABNIH11_RS38525
   MetaNetX MNXR94333

14. CDP-diacylglycerol synthetase (n-C14:0) (DASYN140), EC 2.7.7.41
   CTP + proton + 1,2-ditetradecanoyl-sn-glycerol 3-phosphate → CDP-1,2-ditetradecanoylglycerol + Diphosphate  (cytosol)
   Genes: ABNIH11_RS24535
   MetaNetX MNXR82152

15. Phosphatidylglycerol synthase (n-C14:0) (PGSA140), EC 2.7.8.5
   CDP-1,2-ditetradecanoylglycerol + Glycerol 3-phosphate → CMP + proton + Phosphatidylglycerophosphate (ditetradecanoyl, n-C14:0)  (cytosol)
   Genes: ABNIH11_RS20760
   MetaNetX MNXR69693

16. phosphatidylglycerol phosphate phosphatase (n-C14:0) (PGPP140), EC 3.1.3.27
   Water + Phosphatidylglycerophosphate (ditetradecanoyl, n-C14:0) → Phosphatidylglycerol (ditetradecanoyl, n-C14:0) + hydrogenphosphate  (cytosol)
   Genes: ABNIH11_RS38995
   MetaNetX MNXR94243

17. myristoyl-cardiolipin synthase (CLPNS140), EC 2.7.8.-
   2 Phosphatidylglycerol (ditetradecanoyl, n-C14:0) ⇌ cardiolipin (tetratetradecanoyl, n-C14:0) + Glycerol  (cytosol)
   Genes: ABNIH11_RS38520 or ABNIH11_RS34435
   MetaNetX MNXR94338

18. palmitoyl-cardiolipin synthase (CLPNS160), EC 2.7.8.-
   2 Phosphatidylglycerol (dihexadecanoyl, n-C16:0) ⇌ cardiolipin (tetrahexadecanoyl, n-C16:0) + Glycerol  (cytosol)
   Genes: ABNIH11_RS34435 or ABNIH11_RS38520
   MetaNetX MNXR80553

19. stearoyl-cardiolipin synthase (CLPNS180), EC 2.7.8.-
   2 Phosphatidylglycerol (dioctadecanoyl, n-C18:0) ⇌ cardiolipin (tetraoctadecanoyl, n-C18:0) + Glycerol  (cytosol)
   Genes: ABNIH11_RS38520 or ABNIH11_RS34435
   MetaNetX MNXR80555

20. anteisopentadecanoyl-cardiolipin synthase (CLPNSAI15), EC 2.7.8.-
   2 Phosphatidylglycerol (12-methyl-tetradecanoyl, anteiso-C15) ⇌ cardiolipin (12-methyl-tetradecanoyl, anteiso-C15) + Glycerol  (cytosol)
   Genes: ABNIH11_RS34435 or ABNIH11_RS38520
   MetaNetX MNXR80560

21. anteisoheptadecanoyl-cardiolipin synthase (CLPNSAI17), EC 2.7.8.-
   2 Phosphatidylglycerol (14-methyl-hexadecanoyl, anteiso-C17) ⇌ cardiolipin (14-methyl-hexadecanoyl, anteiso-C17) + Glycerol  (cytosol)
   Genes: ABNIH11_RS38520 or ABNIH11_RS34435
   MetaNetX MNXR80557

22. isotetradecanoyl-cardiolipin synthase (CLPNSI14), EC 2.7.8.-
   2 Phosphatidylglycerol (12-methyltridecanoyl, iso-C14) ⇌ cardiolipin (12-methyl-tridecanoyl, iso-C14) + Glycerol  (cytosol)
   Genes: ABNIH11_RS34435 or ABNIH11_RS38520
   MetaNetX MNXR80558

23. isopentadecanoyl-cardiolipin synthase (CLPNSI15), EC 2.7.8.-
   2 Phosphatidylglycerol (13-methyltetradecanoyl, iso-C15) ⇌ cardiolipin (13-methyl-tetradecanoyl, iso-C15) + Glycerol  (cytosol)
   Genes: ABNIH11_RS34435 or ABNIH11_RS38520
   MetaNetX MNXR80559

24. isohexadecanoyl-cardiolipin synthase (CLPNSI16), EC 2.7.8.-
   2 Phosphatidylglycerol (14-methylpentadecanoyl, iso-C16) ⇌ cardiolipin (14-methyl-pentadecanoyl, iso-C16) + Glycerol  (cytosol)
   Genes: ABNIH11_RS38520 or ABNIH11_RS34435
   MetaNetX MNXR80561

25. isoheptadecanoyl-cardiolipin synthase (CLPNSI17), EC 2.7.8.-
   2 Phosphatidylglycerol (15-methyl-hexadecanoyl, iso-C17) ⇌ cardiolipin (15-methyl-hexadecanoyl, iso-C17) + Glycerol  (cytosol)
   Genes: ABNIH11_RS34435 or ABNIH11_RS38520
   MetaNetX MNXR80556

26. Glycerol Kinase (GLYK), EC 2.7.1.30
   ATP + Glycerol → ADP + Glycerol 3-phosphate + proton  (cytosol)
   Genes: ABNIH11_RS33550
   Rhea 21647; KEGG R00847; MetaNetX MNXR100348

27. glycerol-3-phosphate acyltransferase (C12:0) (G3PAT120), EC 2.3.1.15
   Dodecanoyl-ACP (n-C12:0ACP) + Glycerol 3-phosphate → 1-acyl-sn-glycerol 3-phosphate(2-) + acyl carrier protein  (cytosol)
   Genes: ABNIH11_RS29910
   MetaNetX MNXR55513

28. 1-tetradecanoyl-sn-glycerol 3-phosphate O-acyltransferase (n-C12:0) (AGPAT120), EC 2.3.1.51
   1-acyl-sn-glycerol 3-phosphate(2-) + Dodecanoyl-ACP (n-C12:0ACP) → acyl carrier protein + 1,2-didodecanoyl-sn-glycerol 3-phosphate  (cytosol)
   Genes: ABNIH11_RS38525
   MetaNetX MNXR68311

29. CDP-diacylglycerol synthetase (n-C12:0) (DASYN120), EC 2.7.7.41
   CTP + proton + 1,2-didodecanoyl-sn-glycerol 3-phosphate → CDP-1,2-didodecanoylglycerol + Diphosphate  (cytosol)
   Genes: ABNIH11_RS24535
   MetaNetX MNXR68647

30. Phosphatidylglycerol synthase (n-C12:0) (PGSA120), EC 2.7.8.5
   CDP-1,2-didodecanoylglycerol + Glycerol 3-phosphate → CMP + proton + Phosphatidylglycerophosphate (didodecanoyl, n-C12:0)  (cytosol)
   Genes: ABNIH11_RS20760
   MetaNetX MNXR69692

31. phosphatidylglycerol phosphate phosphatase (n-C14:0) (PGPP120), EC 3.1.3.27
   Water + Phosphatidylglycerophosphate (didodecanoyl, n-C12:0) → Phosphatidylglycerol (didodecanoyl, n-C12:0) + hydrogenphosphate  (cytosol)
   Genes: ABNIH11_RS38995
   MetaNetX MNXR69680

32. Phosphatidylserine syntase (n-C12:0) (PSSA120), EC 2.7.8.8
   CDP-1,2-didodecanoylglycerol + L-serine → CMP + proton + phosphatidylserine (didodecanoyl, n-C12:0)  (cytosol)
   Genes: ABNIH11_RS29540
   MetaNetX MNXR69812

33. Phosphatidylserine decarboxylase (n-C12:0) (PSD120), EC 4.1.1.65
   proton + phosphatidylserine (didodecanoyl, n-C12:0) → Carbon dioxide + phosphatidylethanolamine (didodecanoyl, n-C12:0)  (cytosol)
   Genes: ABNIH11_RS37495
   MetaNetX MNXR84034

34. Lysophospholipase L1 (2-acylglycerophosphotidate, n-C12:0) (LPLIPAL1A120), EC 3.1.1.5
   1-acyl-sn-glycerol 3-phosphate(2-) + Water → laurate + Glycerol 3-phosphate + proton  (cytosol)
   Genes: ABNIH11_RS29490 or ABNIH11_RS26970 or ABNIH11_RS35400 or ABNIH11_RS32175
   MetaNetX MNXR3269

35. glycerol-3-phosphate acyltransferase (C14:0) (G3PAT140), EC 2.3.1.15
   Glycerol 3-phosphate + Myristoyl-ACP (n-C14:0ACP) → 1-tetradecanoyl-sn-glycerol 3-phosphate + acyl carrier protein  (cytosol)
   Genes: ABNIH11_RS29910
   MetaNetX MNXR69065

36. 1-tetradecanoyl-sn-glycerol 3-phosphate O-acyltransferase (n-C14:0) (AGPAT140), EC 2.3.1.51
   1-tetradecanoyl-sn-glycerol 3-phosphate + Myristoyl-ACP (n-C14:0ACP) → acyl carrier protein + 1,2-ditetradecanoyl-sn-glycerol 3-phosphate  (cytosol)
   Genes: ABNIH11_RS38525
   MetaNetX MNXR81582

37. Lysophospholipase L1 (2-acylglycerophosphotidate, n-C14:0) (LPLIPAL1A140), EC 3.1.1.5
   1-tetradecanoyl-sn-glycerol 3-phosphate + Water → Glycerol 3-phosphate + proton + tetradecanoate (n-C14:0)  (cytosol)
   Genes: ABNIH11_RS32175 or ABNIH11_RS35400 or ABNIH11_RS29490 or ABNIH11_RS26970
   MetaNetX MNXR3270

38. glycerol-3-phosphate acyltransferase (C14:1) (G3PAT141), EC 2.3.1.15
   Glycerol 3-phosphate + cis-tetradec-7-enoyl-[acyl-carrier protein] (n-C14:1) → 1-tetradec-7-enoyl-sn-glycerol 3-phosphate + acyl carrier protein  (cytosol)
   Genes: ABNIH11_RS29910
   MetaNetX MNXR69066

39. 1-tetradec-7-enoyl-sn-glycerol 3-phosphate O-acyltransferase (n-C14:1) (AGPAT141), EC 2.3.1.51
   1-tetradec-7-enoyl-sn-glycerol 3-phosphate + cis-tetradec-7-enoyl-[acyl-carrier protein] (n-C14:1) → acyl carrier protein + 1,2-ditetradec-7-enoyl-sn-glycerol 3-phosphate  (cytosol)
   Genes: ABNIH11_RS38525
   MetaNetX MNXR68313

40. CDP-diacylglycerol synthetase (n-C14:1) (DASYN141), EC 2.7.7.41
   CTP + proton + 1,2-ditetradec-7-enoyl-sn-glycerol 3-phosphate → CDP-1,2-ditetradec-7-enoylglycerol + Diphosphate  (cytosol)
   Genes: ABNIH11_RS24535
   MetaNetX MNXR68649

41. Phosphatidylglycerol synthase (n-C14:1) (PGSA141), EC 2.7.8.5
   CDP-1,2-ditetradec-7-enoylglycerol + Glycerol 3-phosphate → CMP + proton + Phosphatidylglycerophosphate (ditetradec-7-enoyl, n-C14:1)  (cytosol)
   Genes: ABNIH11_RS20760
   MetaNetX MNXR69694

42. phosphatidylglycerol phosphate phosphatase (n-C14:1) (PGPP141), EC 3.1.3.27
   Water + Phosphatidylglycerophosphate (ditetradec-7-enoyl, n-C14:1) → Phosphatidylglycerol (ditetradec-7-enoyl, n-C14:1) + hydrogenphosphate  (cytosol)
   Genes: ABNIH11_RS38995
   MetaNetX MNXR94244

43. Phosphatidylserine syntase (n-C14:1) (PSSA141), EC 2.7.8.8
   CDP-1,2-ditetradec-7-enoylglycerol + L-serine → CMP + proton + phosphatidylserine (ditetradec-7-enoyl, n-C14:1)  (cytosol)
   Genes: ABNIH11_RS29540
   MetaNetX MNXR69814

44. Phosphatidylserine decarboxylase (n-C14:1) (PSD141), EC 4.1.1.65
   proton + phosphatidylserine (ditetradec-7-enoyl, n-C14:1) → Carbon dioxide + phosphatidylethanolamine (ditetradec-7-enoyl, n-C14:1)  (cytosol)
   Genes: ABNIH11_RS37495
   MetaNetX MNXR94266

45. Lysophospholipase L1 (2-acylglycerophosphotidate, n-C14:1) (LPLIPAL1A141), EC 3.1.1.5
   1-tetradec-7-enoyl-sn-glycerol 3-phosphate + Water → Glycerol 3-phosphate + proton + tetradecenoate (n-C14:1)  (cytosol)
   Genes: ABNIH11_RS32175 or ABNIH11_RS35400 or ABNIH11_RS26970 or ABNIH11_RS29490
   MetaNetX MNXR69333

46. glycerol-3-phosphate acyltransferase (C16:0) (G3PAT160), EC 2.3.1.15
   Glycerol 3-phosphate + Palmitoyl-ACP (n-C16:0ACP) → 1-hexadecanoyl-sn-glycerol 3-phosphate + acyl carrier protein  (cytosol)
   Genes: ABNIH11_RS29910
   MetaNetX MNXR69067

47. palmitoyl-1-acylglycerol-3-phosphate O-acyltransferase (ACOAAGPAT160), EC 2.3.1.51
   1-hexadecanoyl-sn-glycerol 3-phosphate + Palmitoyl-CoA (n-C16:0CoA) → Coenzyme A + 1,2-dihexadecanoyl-sn-glycerol 3-phosphate  (cytosol)
   Genes: ABNIH11_RS38525
   MetaNetX MNXR94332

48. CDP-diacylglycerol synthetase (n-C16:0) (DASYN160), EC 2.7.7.41
   CTP + proton + 1,2-dihexadecanoyl-sn-glycerol 3-phosphate → CDP-1,2-dihexadecanoylglycerol + Diphosphate  (cytosol)
   Genes: ABNIH11_RS24535
   MetaNetX MNXR82153

49. Phosphatidylglycerol synthase (n-C16:0) (PGSA160), EC 2.7.8.5
   CDP-1,2-dihexadecanoylglycerol + Glycerol 3-phosphate → CMP + proton + Phosphatidylglycerophosphate (dihexadecanoyl, n-C16:0)  (cytosol)
   Genes: ABNIH11_RS20760
   MetaNetX MNXR69695

50. phosphatidylglycerol phosphate phosphatase (n-C16:0) (PGPP160), EC 3.1.3.27
   Water + Phosphatidylglycerophosphate (dihexadecanoyl, n-C16:0) → Phosphatidylglycerol (dihexadecanoyl, n-C16:0) + hydrogenphosphate  (cytosol)
   Genes: ABNIH11_RS38995
   MetaNetX MNXR69683

51. Phosphatidylserine syntase (n-C16:0) (PSSA160), EC 2.7.8.8
   CDP-1,2-dihexadecanoylglycerol + L-serine → CMP + proton + phosphatidylserine (dihexadecanoyl, n-C16:0)  (cytosol)
   Genes: ABNIH11_RS29540
   MetaNetX MNXR69815

52. Phosphatidylserine decarboxylase (n-C16:0) (PSD160), EC 4.1.1.65
   proton + phosphatidylserine (dihexadecanoyl, n-C16:0) → Carbon dioxide + phosphatidylethanolamine (dihexadecanoyl, n-C16:0)  (cytosol)
   Genes: ABNIH11_RS37495
   MetaNetX MNXR69804

53. 1-hexadecanoyl-sn-glycerol 3-phosphate O-acyltransferase (n-C16:0) (AGPAT160), EC 2.3.1.51
   1-hexadecanoyl-sn-glycerol 3-phosphate + Palmitoyl-ACP (n-C16:0ACP) → acyl carrier protein + 1,2-dihexadecanoyl-sn-glycerol 3-phosphate  (cytosol)
   Genes: ABNIH11_RS38525
   MetaNetX MNXR81583

54. Lysophospholipase L1 (2-acylglycerophosphotidate, n-C16:0) (LPLIPAL1A160), EC 3.1.1.5
   1-hexadecanoyl-sn-glycerol 3-phosphate + Water → Glycerol 3-phosphate + proton + Hexadecanoate (n-C16:0)  (cytosol)
   Genes: ABNIH11_RS35400 or ABNIH11_RS29490 or ABNIH11_RS26970 or ABNIH11_RS32175
   MetaNetX MNXR69334

55. glycerol-3-phosphate acyltransferase (C16:1) (G3PAT161), EC 2.3.1.15
   Glycerol 3-phosphate + cis-hexadec-9-enoyl-[acyl-carrier protein] (n-C16:1) → 1-hexadec-9-enoyl-sn-glycerol 3-phosphate + acyl carrier protein  (cytosol)
   Genes: ABNIH11_RS29910
   MetaNetX MNXR82925

56. 1-hexadec-7-enoyl-sn-glycerol 3-phosphate O-acyltransferase (n-C16:1) (AGPAT161), EC 2.3.1.51
   1-hexadec-9-enoyl-sn-glycerol 3-phosphate + cis-hexadec-9-enoyl-[acyl-carrier protein] (n-C16:1) → acyl carrier protein + 1,2-dihexadec-9-enoyl-sn-glycerol 3-phosphate  (cytosol)
   Genes: ABNIH11_RS38525
   MetaNetX MNXR81585

57. CDP-diacylglycerol synthetase (n-C16:1) (DASYN161), EC 2.7.7.41
   CTP + proton + 1,2-dihexadec-9-enoyl-sn-glycerol 3-phosphate → CDP-1,2-dihexadec-9-enoylglycerol + Diphosphate  (cytosol)
   Genes: ABNIH11_RS24535
   MetaNetX MNXR68652

58. Phosphatidylglycerol synthase (n-C16:1) (PGSA161), EC 2.7.8.5
   CDP-1,2-dihexadec-9-enoylglycerol + Glycerol 3-phosphate → CMP + proton + Phosphatidylglycerophosphate (dihexadec-9-enoyl, n-C16:1)  (cytosol)
   Genes: ABNIH11_RS20760
   MetaNetX MNXR69697

59. phosphatidylglycerol phosphate phosphatase (n-C16:1) (PGPP161), EC 3.1.3.27
   Water + Phosphatidylglycerophosphate (dihexadec-9-enoyl, n-C16:1) → Phosphatidylglycerol (dihexadec-9-enoyl, n-C16:1) + hydrogenphosphate  (cytosol)
   Genes: ABNIH11_RS38995
   MetaNetX MNXR69685

60. Phosphatidylserine syntase (n-C16:1) (PSSA161), EC 2.7.8.8
   CDP-1,2-dihexadec-9-enoylglycerol + L-serine → CMP + proton + phosphatidylserine (dihexadec-9-enoyl, n-C16:1)  (cytosol)
   Genes: ABNIH11_RS29540
   MetaNetX MNXR69816

61. Phosphatidylserine decarboxylase (n-C16:1) (PSD161), EC 4.1.1.65
   proton + phosphatidylserine (dihexadec-9-enoyl, n-C16:1) → Carbon dioxide + phosphatidylethanolamine (dihexadec-9enoyl, n-C16:1)  (cytosol)
   Genes: ABNIH11_RS37495
   MetaNetX MNXR84036

62. Lysophospholipase L1 (2-acylglycerophosphotidate, n-C16:1) (LPLIPAL1A161), EC 3.1.1.5
   1-hexadec-9-enoyl-sn-glycerol 3-phosphate + Water → Glycerol 3-phosphate + proton + Hexadecenoate (n-C16:1)  (cytosol)
   Genes: ABNIH11_RS32175 or ABNIH11_RS29490 or ABNIH11_RS26970 or ABNIH11_RS35400
   MetaNetX MNXR80380

63. glycerol-3-phosphate acyltransferase (C18:0) (G3PAT180), EC 2.3.1.15
   Glycerol 3-phosphate + Octadecanoyl-ACP (n-C18:0ACP) → 1-octadecanoyl-sn-glycerol 3-phosphate + acyl carrier protein  (cytosol)
   Genes: ABNIH11_RS29910
   MetaNetX MNXR82926

64. stearoyl-1-acylglycerol-3-phosphate O-acyltransferase (ACOAAGPAT180), EC 2.3.1.51
   1-octadecanoyl-sn-glycerol 3-phosphate + Stearoyl-CoA (n-C18:0CoA) → Coenzyme A + 1,2-dioctadecanoyl-sn-glycerol 3-phosphate  (cytosol)
   Genes: ABNIH11_RS38525
   MetaNetX MNXR94334

65. CDP-diacylglycerol synthetase (n-C18:0) (DASYN180), EC 2.7.7.41
   CTP + proton + 1,2-dioctadecanoyl-sn-glycerol 3-phosphate → CDP-1,2-dioctadecanoylglycerol + Diphosphate  (cytosol)
   Genes: ABNIH11_RS24535
   MetaNetX MNXR82154

66. Phosphatidylglycerol synthase (n-C18:0) (PGSA180), EC 2.7.8.5
   CDP-1,2-dioctadecanoylglycerol + Glycerol 3-phosphate → CMP + proton + Phosphatidylglycerophosphate (dioctadecanoyl, n-C18:0)  (cytosol)
   Genes: ABNIH11_RS20760
   MetaNetX MNXR69698

67. phosphatidylglycerol phosphate phosphatase (n-C18:0) (PGPP180), EC 3.1.3.27
   Water + Phosphatidylglycerophosphate (dioctadecanoyl, n-C18:0) → Phosphatidylglycerol (dioctadecanoyl, n-C18:0) + hydrogenphosphate  (cytosol)
   Genes: ABNIH11_RS38995
   MetaNetX MNXR69686

68. Phosphatidylserine syntase (n-C18:0) (PSSA180), EC 2.7.8.8
   CDP-1,2-dioctadecanoylglycerol + L-serine → CMP + proton + phosphatidylserine (dioctadecanoyl, n-C18:0)  (cytosol)
   Genes: ABNIH11_RS29540
   MetaNetX MNXR69817

69. Phosphatidylserine decarboxylase (n-C18:0) (PSD180), EC 4.1.1.65
   proton + phosphatidylserine (dioctadecanoyl, n-C18:0) → Carbon dioxide + phosphatidylethanolamine (dioctadecanoyl, n-C18:0)  (cytosol)
   Genes: ABNIH11_RS37495
   MetaNetX MNXR69806

70. 1-octadecanoyl-sn-glycerol 3-phosphate O-acyltransferase (n-C18:0) (AGPAT180), EC 2.3.1.51
   1-octadecanoyl-sn-glycerol 3-phosphate + Octadecanoyl-ACP (n-C18:0ACP) → acyl carrier protein + 1,2-dioctadecanoyl-sn-glycerol 3-phosphate  (cytosol)
   Genes: ABNIH11_RS38525
   MetaNetX MNXR81586

71. Lysophospholipase L1 (2-acylglycerophosphotidate, n-C18:0) (LPLIPAL1A180), EC 3.1.1.5
   1-octadecanoyl-sn-glycerol 3-phosphate + Water → Glycerol 3-phosphate + proton + octadecanoate (n-C18:0)  (cytosol)
   Genes: ABNIH11_RS29490 or ABNIH11_RS26970 or ABNIH11_RS35400 or ABNIH11_RS32175
   MetaNetX MNXR69336

72. glycerol-3-phosphate acyltransferase (C18:1) (G3PAT181), EC 2.3.1.15
   Glycerol 3-phosphate + cis-octadec-11-enoyl-[acyl-carrier protein] (n-C18:1) → 1-octadec-11-enoyl-sn-glycerol 3-phosphate + acyl carrier protein  (cytosol)
   Genes: ABNIH11_RS29910
   MetaNetX MNXR82928

73. 1-octadec-7-enoyl-sn-glycerol 3-phosphate O-acyltransferase (n-C18:1) (AGPAT181), EC 2.3.1.51
   1-octadec-11-enoyl-sn-glycerol 3-phosphate + cis-octadec-11-enoyl-[acyl-carrier protein] (n-C18:1) → acyl carrier protein + 1,2-dioctadec-11-enoyl-sn-glycerol 3-phosphate  (cytosol)
   Genes: ABNIH11_RS38525
   MetaNetX MNXR81588

74. CDP-diacylglycerol synthetase (n-C18:1) (DASYN181), EC 2.7.7.41
   CTP + proton + 1,2-dioctadec-11-enoyl-sn-glycerol 3-phosphate → CDP-1,2-dioctadec-11-enoylglycerol + Diphosphate  (cytosol)
   Genes: ABNIH11_RS24535
   MetaNetX MNXR68654

75. Phosphatidylglycerol synthase (n-C18:1) (PGSA181), EC 2.7.8.5
   CDP-1,2-dioctadec-11-enoylglycerol + Glycerol 3-phosphate → CMP + proton + Phosphatidylglycerophosphate (dioctadec-11-enoyl, n-C18:1)  (cytosol)
   Genes: ABNIH11_RS20760
   MetaNetX MNXR69699

76. phosphatidylglycerol phosphate phosphatase (n-C18:1) (PGPP181), EC 3.1.3.27
   Water + Phosphatidylglycerophosphate (dioctadec-11-enoyl, n-C18:1) → Phosphatidylglycerol (dioctadec-11-enoyl, n-C18:1) + hydrogenphosphate  (cytosol)
   Genes: ABNIH11_RS38995
   MetaNetX MNXR69687

77. Phosphatidylserine syntase (n-C18:1) (PSSA181), EC 2.7.8.8
   CDP-1,2-dioctadec-11-enoylglycerol + L-serine → CMP + proton + phosphatidylserine (dioctadec-11-enoyl, n-C18:1)  (cytosol)
   Genes: ABNIH11_RS29540
   MetaNetX MNXR69818

78. Phosphatidylserine decarboxylase (n-C18:1) (PSD181), EC 4.1.1.65
   proton + phosphatidylserine (dioctadec-11-enoyl, n-C18:1) → Carbon dioxide + phosphatidylethanolamine (dioctadec-11-enoyl, n-C18:1)  (cytosol)
   Genes: ABNIH11_RS37495
   MetaNetX MNXR69807

79. Lysophospholipase L1 (2-acylglycerophosphotidate, n-C18:1) (LPLIPAL1A181), EC 3.1.1.5
   1-octadec-11-enoyl-sn-glycerol 3-phosphate + Water → Glycerol 3-phosphate + proton + octadecenoate (n-C18:1)  (cytosol)
   Genes: ABNIH11_RS26970 or ABNIH11_RS29490 or ABNIH11_RS35400 or ABNIH11_RS32175
   MetaNetX MNXR69337

80. anteisopentadecanoyl-glycerol-3-phosphate O-acyltransferase (G3PATAI15), EC 2.3.1.15
   fa4coa,Anteiso-C15:0 CoA Anteisopentadecanoyl-CoA + Glycerol 3-phosphate + proton → 1-anteisopentadecanoyl-sn-glycerol 3-phosphate (12-methyl-tetradecanoyl, anteiso-C15) + Coenzyme A  (cytosol)
   Genes: ABNIH11_RS29910
   MetaNetX MNXR28666

81. anteisopentadecanoyl-1-acylglycerol-3-phosphate O-acyltransferase (ACOAAGPATAI15), EC 2.3.1.51
   1-anteisopentadecanoyl-sn-glycerol 3-phosphate (12-methyl-tetradecanoyl, anteiso-C15) + fa4coa,Anteiso-C15:0 CoA Anteisopentadecanoyl-CoA → Coenzyme A + proton + 1,2-dianteisopentadecanoyl-sn-glycerol 3-phosphate (12-methyl-tetradecanoyl, anteiso-C15)  (cytosol)
   Genes: ABNIH11_RS38525
   MetaNetX MNXR28675

82. anteisopentadecanoyl-phosphatidate cytidylyltransferase (DASYNAI15), EC 2.7.7.41
   CTP + proton + 1,2-dianteisopentadecanoyl-sn-glycerol 3-phosphate (12-methyl-tetradecanoyl, anteiso-C15) → CDP-1,2-dianteisopentadecanoylglycerol (12-methyl-tetradecanoyl, anteiso-C15) + Diphosphate  (cytosol)
   Genes: ABNIH11_RS24535
   MetaNetX MNXR80505

83. anteisopentadecanoyl-CDPdiacylglycerolsn-glycerol-3-phosphate 3-phosphatidyltransferase (PGSAAI15), EC 2.7.8.5
   CDP-1,2-dianteisopentadecanoylglycerol (12-methyl-tetradecanoyl, anteiso-C15) + Glycerol 3-phosphate → CMP + proton + Phosphatidylglycerophosphate (12-methyl-tetradecanoyl, anteiso-C15)  (cytosol)
   Genes: ABNIH11_RS20760
   MetaNetX MNXR28720

84. anteisopentadecanoyl-Phosphatidylglycerophosphate phosphohydrolase (PGPPAI15), EC 3.1.3.27
   Water + Phosphatidylglycerophosphate (12-methyl-tetradecanoyl, anteiso-C15) → Phosphatidylglycerol (12-methyl-tetradecanoyl, anteiso-C15) + hydrogenphosphate  (cytosol)
   Genes: ABNIH11_RS38995
   MetaNetX MNXR28726

85. anteisopentadecanoyl-CDPdiacylglycerol-serine O-phosphatidyltransferase (PSSAAI15), EC 2.7.8.8
   CDP-1,2-dianteisopentadecanoylglycerol (12-methyl-tetradecanoyl, anteiso-C15) + L-serine → CMP + proton + Phosphatidylserine (12-methyl-tetradecanoyl, anteiso-C15)  (cytosol)
   Genes: ABNIH11_RS29540
   MetaNetX MNXR28687

86. anteisopentadecanoyl-phosphatidylserine decarboxylase (PSDAI15), EC 4.1.1.65
   proton + Phosphatidylserine (12-methyl-tetradecanoyl, anteiso-C15) → Carbon dioxide + Phosphatidylethanolamine (12-methyl-tetradecanoyl, anteiso-C15)  (cytosol)
   Genes: ABNIH11_RS37495
   MetaNetX MNXR28693

87. anteisoheptadecanoyl-glycerol-3-phosphate O-acyltransferase (G3PATAI17), EC 2.3.1.15
   fa12coa,Anteiso-C17:0 CoA Anteisoheptadecanoyl-CoA + Glycerol 3-phosphate → 1-anteisoheptadecanoyl-sn-glycerol 3-phosphate (14-methyl-hexadecanoyl, anteiso-C17) + Coenzyme A  (cytosol)
   Genes: ABNIH11_RS29910
   MetaNetX MNXR28663

88. anteisoheptadecanoyl-1-acylglycerol-3-phosphate O-acyltransferase (ACOAAGPATAI17), EC 2.3.1.51
   1-anteisoheptadecanoyl-sn-glycerol 3-phosphate (14-methyl-hexadecanoyl, anteiso-C17) + fa12coa,Anteiso-C17:0 CoA Anteisoheptadecanoyl-CoA → Coenzyme A + 1,2-dianteisoheptadecanoyl-sn-glycerol 3-phosphate (14-methyl-hexadecanoyl, anteiso-C17)  (cytosol)
   Genes: ABNIH11_RS38525
   MetaNetX MNXR28671

89. anteisoheptadecanoyl-phosphatidate cytidylyltransferase (DASYNAI17), EC 2.7.7.41
   CTP + proton + 1,2-dianteisoheptadecanoyl-sn-glycerol 3-phosphate (14-methyl-hexadecanoyl, anteiso-C17) → CDP-1,2-dianteisoheptadecanoylglycerol (14-methyl-hexadecanoyl, anteiso-C17) + Diphosphate  (cytosol)
   Genes: ABNIH11_RS24535
   MetaNetX MNXR80502

90. anteisoheptadecanoyl-CDPdiacylglycerolsn-glycerol-3-phosphate 3-phosphatidyltransferase (PGSAAI17), EC 2.7.8.5
   CDP-1,2-dianteisoheptadecanoylglycerol (14-methyl-hexadecanoyl, anteiso-C17) + Glycerol 3-phosphate → CMP + proton + Phosphatidylglycerophosphate (14-methyl-hexadecanoyl, anteiso-C17)  (cytosol)
   Genes: ABNIH11_RS20760
   MetaNetX MNXR28717

91. anteisoheptadecanoyl-Phosphatidylglycerophosphate phosphohydrolase (PGPPAI17), EC 3.1.3.27
   Water + Phosphatidylglycerophosphate (14-methyl-hexadecanoyl, anteiso-C17) → Phosphatidylglycerol (14-methyl-hexadecanoyl, anteiso-C17) + hydrogenphosphate  (cytosol)
   Genes: ABNIH11_RS38995
   MetaNetX MNXR28723

92. anteisoheptadecanoyl-CDPdiacylglycerol-serine O-phosphatidyltransferase (PSSAAI17), EC 2.7.8.8
   CDP-1,2-dianteisoheptadecanoylglycerol (14-methyl-hexadecanoyl, anteiso-C17) + L-serine → CMP + proton + Phosphatidylserine (14-methyl-hexadecanoyl, anteiso-C17)  (cytosol)
   Genes: ABNIH11_RS29540
   MetaNetX MNXR28684

93. anteisoheptadecanoyl-phosphatidylserine decarboxylase (PSDAI17), EC 4.1.1.65
   proton + Phosphatidylserine (14-methyl-hexadecanoyl, anteiso-C17) → Carbon dioxide + Phosphatidylethanolamine (14-methyl-hexadecanoyl, anteiso-C17)  (cytosol)
   Genes: ABNIH11_RS37495
   MetaNetX MNXR28690

94. isotetradecanoyl-glycerol-3-phosphate O-acyltransferase (G3PATI14), EC 2.3.1.15
   Glycerol 3-phosphate + proton + fa1coa,Iso-C14:0 CoA Isotetradecanoyl-CoA → 1-isotetradecanoyl-sn-glycerol 3-phosphate (12-methyl-tridecanoyl, iso-C14) + Coenzyme A  (cytosol)
   Genes: ABNIH11_RS29910
   MetaNetX MNXR28664

95. isotetradecanoyl-1-acylglycerol-3-phosphate O-acyltransferase (ACOAAGPATI14), EC 2.3.1.51
   1-isotetradecanoyl-sn-glycerol 3-phosphate (12-methyl-tridecanoyl, iso-C14) + fa1coa,Iso-C14:0 CoA Isotetradecanoyl-CoA → Coenzyme A + proton + 1,2-diisotetradecanoyl-sn-glycerol 3-phosphate (12-methyl-tridecanoyl, iso-C14)  (cytosol)
   Genes: ABNIH11_RS38525
   MetaNetX MNXR28673